BT (cumbof/muODE): trehalose degradation IV
Organism: an organism or community that the file does not name
37 reactions and 1 gene.

1. ATP:D-glucose 6-phosphotransferase, EC 2.7.1.1, 2.7.1.2
   D-Glucose + ATP → H+ + ADP + D-glucose-6-phosphate  (cytosol)
   Genes: CP092641_1_348

2. ITP:D-glucose 6-phosphotransferase, EC 2.7.1.1, 2.7.1.2
   D-Glucose + ITP → H+ + D-glucose-6-phosphate + IDP  (cytosol)
   Genes: CP092641_1_348

3. ATP:D-fructose 6-phosphotransferase, EC 2.7.1.1, 2.7.1.2
   ATP + D-Fructose → H+ + ADP + D-fructose-6-phosphate  (cytosol)
   Genes: CP092641_1_348

4. ITP:D-fructose 6-phosphotransferase, EC 2.7.1.1, 2.7.1.2
   D-Fructose + ITP → H+ + IDP + D-fructose-6-phosphate  (cytosol)
   Genes: CP092641_1_348

5. dATP:D-glucose 6-phosphotransferase, EC 2.7.1.1, 2.7.1.2
   D-Glucose + dATP → H+ + D-glucose-6-phosphate + dADP  (cytosol)
   Genes: CP092641_1_348

6. dATP:D-fructose 6-phosphotransferase, EC 2.7.1.1, 2.7.1.2
   D-Fructose + dATP → H+ + D-fructose-6-phosphate + dADP  (cytosol)
   Genes: CP092641_1_348

7. ATP:D-mannose 6-phosphotransferase, EC 2.7.1.1, 2.7.1.2
   ATP + D-Mannose → H+ + ADP + D-mannose-6-phosphate  (cytosol)
   Genes: CP092641_1_348

8. ITP:D-mannose 6-phosphotransferase, EC 2.7.1.1, 2.7.1.2
   ITP + D-Mannose → H+ + IDP + D-mannose-6-phosphate  (cytosol)
   Genes: CP092641_1_348

9. dATP:D-mannose 6-phosphotransferase, EC 2.7.1.1, 2.7.1.2
   dATP + D-Mannose → H+ + dADP + D-mannose-6-phosphate  (cytosol)
   Genes: CP092641_1_348

10. ATP:beta-D-glucose 6-phosphotransferase, EC 2.7.1.1, 2.7.1.2
   beta-D-Glucose + ATP → H+ + ADP + beta-D-Glucose 6-phosphate  (cytosol)
   Genes: CP092641_1_348

11. ATP:D-glucosamine 6-phosphotransferase, EC 2.7.1.1, 2.7.1.2
   ATP + GLUM → H+ + ADP + D-Glucosamine phosphate  (cytosol)
   Genes: CP092641_1_348

12. ITP:D-glucosamine 6-phosphotransferase, EC 2.7.1.1, 2.7.1.2
   ITP + GLUM → H+ + IDP + D-Glucosamine phosphate  (cytosol)
   Genes: CP092641_1_348

13. dATP:D-glucosamine 6-phosphotransferase, EC 2.7.1.1, 2.7.1.2
   dATP + GLUM → H+ + D-Glucosamine phosphate + dADP  (cytosol)
   Genes: CP092641_1_348

14. ATP:D-hexose 6-phosphotransferase, EC 2.7.1.1, 2.7.1.2
   ATP + D-Hexose → ADP + D-Hexose 6-phosphate  (cytosol)
   Genes: CP092641_1_348

15. ITP:D-hexose 6-phosphotransferase, EC 2.7.1.1, 2.7.1.2
   ITP + D-Hexose → IDP + D-Hexose 6-phosphate  (cytosol)
   Genes: CP092641_1_348

16. dATP:D-hexose 6-phosphotransferase, EC 2.7.1.1, 2.7.1.2
   dATP + D-Hexose → dADP + D-Hexose 6-phosphate  (cytosol)
   Genes: CP092641_1_348

17. ATP:D-hexose 6-phosphotransferase, EC 2.7.1.1, 2.7.1.2
   ATP + Sorbitol → H+ + ADP + Sorbitol 6-phosphate  (cytosol)
   Genes: CP092641_1_348

18. ITP:D-hexose 6-phosphotransferase, EC 2.7.1.1, 2.7.1.2
   ITP + Sorbitol → H+ + IDP + Sorbitol 6-phosphate  (cytosol)
   Genes: CP092641_1_348

19. dATP:D-hexose 6-phosphotransferase, EC 2.7.1.1, 2.7.1.2
   dATP + Sorbitol → H+ + dADP + Sorbitol 6-phosphate  (cytosol)
   Genes: CP092641_1_348

20. ITP:D-glucose 6-phosphotransferase, EC 2.7.1.1, 2.7.1.2
   ITP + ALPHA-D-GLUCOSE → H+ + IDP + 6-O-phosphonato-alpha-D-glucopyranose  (cytosol)
   Genes: CP092641_1_348

21. ITP:D-glucose 6-phosphotransferase, EC 2.7.1.1, 2.7.1.2
   beta-D-Glucose + ITP → H+ + IDP + beta-D-Glucose 6-phosphate  (cytosol)
   Genes: CP092641_1_348

22. ATP:D-fructose 6-phosphotransferase, EC 2.7.1.1, 2.7.1.2
   ATP + D-Fructose → H+ + ADP + 6-O-phosphonato-beta-D-fructofuranose  (cytosol)
   Genes: CP092641_1_348

23. ITP:D-fructose 6-phosphotransferase, EC 2.7.1.1, 2.7.1.2
   D-Fructose + ITP → H+ + IDP + 6-O-phosphonato-beta-D-fructofuranose  (cytosol)
   Genes: CP092641_1_348

24. dATP:D-glucose 6-phosphotransferase, EC 2.7.1.1, 2.7.1.2
   dATP + ALPHA-D-GLUCOSE → H+ + dADP + 6-O-phosphonato-alpha-D-glucopyranose  (cytosol)
   Genes: CP092641_1_348

25. dATP:D-glucose 6-phosphotransferase, EC 2.7.1.1, 2.7.1.2
   beta-D-Glucose + dATP → H+ + dADP + beta-D-Glucose 6-phosphate  (cytosol)
   Genes: CP092641_1_348

26. dATP:D-fructose 6-phosphotransferase, EC 2.7.1.1, 2.7.1.2
   D-Fructose + dATP → H+ + dADP + 6-O-phosphonato-beta-D-fructofuranose  (cytosol)
   Genes: CP092641_1_348

27. ATP:D-mannose 6-phosphotransferase, EC 2.7.1.1, 2.7.1.2
   ATP + ALPHA-D-MANNOSE → H+ + ADP + D-mannose-6-phosphate  (cytosol)
   Genes: CP092641_1_348

28. ATP:D-mannose 6-phosphotransferase, EC 2.7.1.1, 2.7.1.2
   ATP + beta-D-Mannose → H+ + ADP + D-mannose-6-phosphate  (cytosol)
   Genes: CP092641_1_348

29. ITP:D-mannose 6-phosphotransferase, EC 2.7.1.1, 2.7.1.2
   ITP + ALPHA-D-MANNOSE → H+ + IDP + D-mannose-6-phosphate  (cytosol)
   Genes: CP092641_1_348

30. ITP:D-mannose 6-phosphotransferase, EC 2.7.1.1, 2.7.1.2
   ITP + beta-D-Mannose → H+ + IDP + D-mannose-6-phosphate  (cytosol)
   Genes: CP092641_1_348

31. dATP:D-mannose 6-phosphotransferase, EC 2.7.1.1, 2.7.1.2
   dATP + ALPHA-D-MANNOSE → H+ + dADP + D-mannose-6-phosphate  (cytosol)
   Genes: CP092641_1_348

32. dATP:D-mannose 6-phosphotransferase, EC 2.7.1.1, 2.7.1.2
   dATP + beta-D-Mannose → H+ + dADP + D-mannose-6-phosphate  (cytosol)
   Genes: CP092641_1_348

33. ATP:alpha-D-glucose 6-phosphotransferase, EC 2.7.1.1, 2.7.1.2
   ATP + ALPHA-D-GLUCOSE → H+ + ADP + 6-O-phosphonato-alpha-D-glucopyranose  (cytosol)
   Genes: CP092641_1_348

34. ATP:D-glucosamine 6-phosphotransferase, EC 2.7.1.1, 2.7.1.2
   ATP + beta-D-Glucosamine → H+ + ADP + D-Glucosamine phosphate  (cytosol)
   Genes: CP092641_1_348

35. ITP:D-glucosamine 6-phosphotransferase, EC 2.7.1.1, 2.7.1.2
   ITP + beta-D-Glucosamine → H+ + IDP + D-Glucosamine phosphate  (cytosol)
   Genes: CP092641_1_348

36. dATP:D-glucosamine 6-phosphotransferase, EC 2.7.1.1, 2.7.1.2
   dATP + beta-D-Glucosamine → H+ + D-Glucosamine phosphate + dADP  (cytosol)
   Genes: CP092641_1_348

37. ATP:D-fructose 6-phosphotransferase, EC 2.7.1.1, 2.7.1.2
   ATP + FRUCTOSE → H+ + ADP + 6-O-phosphonato-beta-D-fructofuranose  (cytosol)
   Genes: CP092641_1_348